Organism: Rattus norvegicus
Category: Metabolic
Propagated by homology from PW020106

## Summary
A triglyceride (TG, triacylglycerol, TAG, or triacylglyceride) is an ester derived from glycerol and three fatty acids. Triglycerides are the main constituents of body fat in humans and other animals, as well as vegetable fat. They are also present in the blood to enable the bidirectional transference of adipose fat and blood glucose from the liver, and are a major component of human skin oils. (Wikipedia) De novo biosynthesis of triglycerides is also known as the phosphatidic acid pathway, and it is mainly associated with the liver and adipose tissue. All membrane-localized enzymes are coloured dark green in the image. First, dihydroxyacetone phosphate (or glycerone phosphate) from glycolysis is used by the cytosolic enzyme glycerol-3-phosphate dehydrogenase [NAD(+)] to synthesize sn-glycerol 3-phosphate. Second, the mitochondrial outer membrane enzyme glycerol-3-phosphate acyltransferase esterifies an acyl-group to the sn-1 position of sn-glycerol 3-phosphate to form 1-acyl-sn-glycerol 3-phosphate (lysophosphatidic acid or LPA). The next three steps are localized to the endoplasmic reticulum membrane. The enzyme 1-acyl-sn-glycerol-3-phosphate acyltransferase converts LPA into phosphatidic acid (1,2-diacyl-sn-glycerol 3-phosphate) by esterifying an acyl-group to the sn-2 position of the glycerol backbone. Next, magnesium-dependent phosphatidate phosphatase catalyzes the conversion of phosphatidic acid into diacylglycerol. Last, the enzyme diacylglycerol O-acyltransferase synthesizes triacylglycerol from diacylglycerol and a fatty acyl-CoA.

## Reactions among these elements
1. Dihydroxyacetone phosphate + NADH => Glycerol 3-phosphate + NAD; enzyme: Glycerol-3-phosphate dehydrogenase [NAD(+)], cytoplasmic
2. Eicosanoyl-CoA + Glycerol 3-phosphate => Coenzyme A + LysoPA(20:0/0:0); enzyme: Glycerol-3-phosphate acyltransferase (Gpat2)
3. LysoPA(20:0/0:0) + γ-Linolenoyl-CoA => Coenzyme A + PA(20:0/18:3(6Z,9Z,12Z)); enzyme: 1-Acyl-sn-glycerol-3-phosphate acyltransferase
4. PA(20:0/18:3(6Z,9Z,12Z)) + Water => DG(20:0/18:3(6Z,9Z,12Z)/0:0) + Phosphate; enzyme: Phosphatidate phosphatase
5. DG(20:0/18:3(6Z,9Z,12Z)/0:0) + cis-Vaccenoyl-CoA => TG(20:0/18:3(6Z,9Z,12Z)/18:1(11Z)) + Coenzyme A; enzyme: Diacylglycerol O-acyltransferase

## Proteins
Glycerol-3-phosphate dehydrogenase [NAD(+)], cytoplasmic (Gpd1, Q5I0F4)

## Metabolites
cis-Vaccenoyl-CoA; Coenzyme A; DG(20:0/18:3(6Z,9Z,12Z)/0:0); Dihydroxyacetone phosphate; Eicosanoyl-CoA; Glycerol 3-phosphate; Hydrogen Ion; LysoPA(20:0/0:0); NAD; NADH; PA(20:0/18:3(6Z,9Z,12Z)); Phosphate; TG(20:0/18:3(6Z,9Z,12Z)/18:1(11Z)); Water; γ-Linolenoyl-CoA

Pathway: De Novo Triacylglycerol Biosynthesis TG(20:0/18:3(6Z,9Z,12Z)/18:1(11Z)) (PW170820)